# De Novo Triacylglycerol Biosynthesis TG(8:0/16:0/a-13:0) (SMP0106427, PW107468)

Organism: Rattus norvegicus
Category: Metabolite Pathway / Metabolic

## Description
A triglyceride (TG, triacylglycerol, TAG, or triacylglyceride) is an ester derived from glycerol and three fatty acids. Triglycerides are the main constituents of body fat in humans and other animals, as well as vegetable fat. They are also present in the blood to enable the bidirectional transference of adipose fat and blood glucose from the liver, and are a major component of human skin oils (Wikipedia). De novo biosynthesis of triglycerides is also known as the phosphatidic acid pathway, and it is mainly associated with the liver and adipose tissue. All membrane-localized enzymes are coloured dark green in the image. First, dihydroxyacetone phosphate (or glycerone phosphate) from glycolysis is used by the cytosolic enzyme glycerol-3-phosphate dehydrogenase [NAD(+)] to synthesize sn-glycerol 3-phosphate. Second, the mitochondrial outer membrane enzyme glycerol-3-phosphate acyltransferase esterifies an acyl-group to the sn-1 position of sn-glycerol 3-phosphate to form 1-acyl-sn-glycerol 3-phosphate (lysophosphatidic acid or LPA). The next three steps are localized to the endoplasmic reticulum membrane. The enzyme 1-acyl-sn-glycerol-3-phosphate acyltransferase converts LPA into phosphatidic acid (1,2-diacyl-sn-glycerol 3-phosphate) by esterifying an acyl-group to the sn-2 position of the glycerol backbone. Next, magnesium-dependent phosphatidate phosphatase catalyzes the conversion of phosphatidic acid into diacylglycerol. Last, the enzyme diacylglycerol O-acyltransferase synthesizes triacylglycerol from diacylglycerol and a fatty acyl-CoA.

## Reactions and transport
1. NADH + Dihydroxyacetone phosphate + Hydrogen Ion => NAD + Glycerol 3-phosphate; catalysed by Glycerol-3-phosphate dehydrogenase [NAD(+)], cytoplasmic (Gpd1l)
2. Octanoyl-CoA + Glycerol 3-phosphate => Coenzyme A + LPA(8:0/0:0); catalysed by Glycerol-3-phosphate acyltransferase 2, mitochondrial (Gpat2)
3. Transport: LPA(8:0/0:0) [Mitochondrial Outer Membrane] => LPA(8:0/0:0) [Endoplasmic Reticulum Membrane]
4. LPA(8:0/0:0) + Palmityl-CoA => Coenzyme A + PA(8:0/16:0); catalysed by 1-acylglycerol-3-phosphate O-acyltransferase 1
5. Water + PA(8:0/16:0) => DG(8:0/16:0/0:0) + Phosphate; catalysed by Lipin 2
6. Anteisotridecanoyl-CoA + DG(8:0/16:0/0:0) => Coenzyme A + TG(8:0/16:0/a-13:0); catalysed by Diacylglycerol O-acyltransferase (Dgat1)

## Linked pathways
Glycolysis via Dihydroxyacetone phosphate

## Proteins
Glycerol-3-phosphate dehydrogenase [NAD(+)] (Gpd1l, D3ZAP9); Glycerol-3-phosphate acyltransferase 2, mitochondrial (Gpat2, D3ZI76); 1-acylglycerol-3-phosphate O-acyltransferase 1; Lipin 2; Diacylglycerol O-acyltransferase 1 (Dgat1, Q9ERM3)

## Metabolites
Anteisotridecanoyl-CoA; Coenzyme A; DG(8:0/16:0/0:0); Dihydroxyacetone phosphate; Glycerol 3-phosphate; Hydrogen Ion; LPA(8:0/0:0); NAD; NADH; Octanoyl-CoA; PA(8:0/16:0); Palmityl-CoA; Phosphate; TG(8:0/16:0/a-13:0); Water

## References
PMID 15057822, PMID 22673903